One subsystem of 251226_iABA974_updated_ETC (AzizBenA/iABA974_SoF1_GEM), a genome-scale metabolic model of an organism or community that the file does not name: 14 reactions and 13 genes.
The model file names no subsystems; reactions are grouped by the subsystem or pathway that their identifiers have in BiGG, VMH, KEGG or MetaCyc, so a group may be only a fragment of its pathway.

reaction | equation | compartment | EC | gene rule | PMID
Sedoheptulose 1,7-bisphosphate D-glyceraldehyde-3-phosphate-lyase | Sedoheptulose 1,7-bisphosphate <=> Dihydroxyacetone phosphate + D-Erythrose 4-phosphate | cytosol | 4.1.2.13 | AAFOLC_04140 | -
Transaldolase | Glyceraldehyde 3-phosphate + Sedoheptulose 7-phosphate <=> D-Erythrose 4-phosphate + D-Fructose 6-phosphate | cytosol | 2.2.1.2 | AAFOLC_07840 | -
Transketolase | D-Erythrose 4-phosphate + D-Xylulose 5-phosphate <=> D-Fructose 6-phosphate + Glyceraldehyde 3-phosphate | cytosol | 2.2.1.1 | AAFOLC_04145 or AAFOLC_09460 | -
Transketolase | Alpha-D-Ribose 5-phosphate + D-Xylulose 5-phosphate <=> Glyceraldehyde 3-phosphate + Sedoheptulose 7-phosphate | cytosol | 2.2.1.1 | AAFOLC_04145 or AAFOLC_09460 | -
Sedoheptulose-bisphosphatase | Sedoheptulose 1,7-bisphosphate + H2O <=> Sedoheptulose 7-phosphate + Phosphate | cytosol | 3.1.3.37 | AAFOLC_14085 | -
Glucose 6-phosphate dehydrogenase | D-Glucose 6-phosphate + NADP+ <=> 6-phospho-D-glucono-1,5-lactone + H+ + NADPH | cytosol | 1.1.1.363, 1.1.1.49 | AAFOLC_09180 | -
6-phosphogluconolactonase | 6-phospho-D-glucono-1,5-lactone + H2O => 6-Phospho-D-gluconate + H+ | cytosol | 3.1.1.31 | AAFOLC_09175 | -
6-phosphogluconate dehydratase | 6-Phospho-D-gluconate => 2-Dehydro-3-deoxy-D-gluconate 6-phosphate + H2O | cytosol | 4.2.1.12 | AAFOLC_05155 | -
2-dehydro-3-deoxy-phosphogluconate aldolase | 2-Dehydro-3-deoxy-D-gluconate 6-phosphate => Glyceraldehyde 3-phosphate + Pyruvate | cytosol | 4.1.2.14, 4.1.2.55 | AAFOLC_11015 | -
Phosphogluconate dehydrogenase | 6-Phospho-D-gluconate + NADP+ => CO2 + NADPH + D-Ribulose 5-phosphate | cytosol | 1.1.1.351, 1.1.1.44 | AAFOLC_22470 | -
Ribulose 5-phosphate 3-epimerase | D-Ribulose 5-phosphate <=> D-Xylulose 5-phosphate | cytosol | 5.1.3.1 | AAFOLC_04135 | -
Ribose-5-phosphate isomerase | Alpha-D-Ribose 5-phosphate <=> D-Ribulose 5-phosphate | cytosol | 5.3.1.6 | AAFOLC_09810 | -
Glucose 6 phosphate isomerase | D-Glucose 6-phosphate <=> Beta D glucose 6 phosphate | cytosol | 5.1.3.15, 5.3.1.9 | AAFOLC_09170 | -
Beta-D-Glucose-6-phosphate NADP+ 1-oxoreductase | Beta D glucose 6 phosphate + NADP+ => 6-phospho-D-glucono-1,5-lactone + H+ + NADPH | cytosol | 1.1.1.363, 1.1.1.49 | AAFOLC_09180 | -

Subsystem: Pentose phosphate pathway